Fatty Acid Metabolism in an organism or community that the file does not name
Subsystem of A2M03 (sirno/niche_expansion_data), a genome-scale metabolic model of an organism or community that the file does not name. It holds 3 reactions.
The model file names no subsystems; reactions are grouped by the subsystem or pathway that their identifiers have in BiGG, VMH, KEGG or MetaCyc, so a group may be only a fragment of its pathway.

- ATP + 9 CoA + 7 FAD + 8 H2O + 8 NAD+ + Octadecenoate (n-C18:1) → 9 Acetyl-CoA + AMP + 7 FADH2 + 8 H+ + 8 NADH + Diphosphate in the cytosol. FAO10, no gene assigned.
- ATP + 9 CoA + 8 FAD + 8 H2O + 8 NAD+ + Octadecanoate (n-C18:0) → 9 Acetyl-CoA + AMP + 8 FADH2 + 8 H+ + 8 NADH + Diphosphate in the cytosol. Fatty acid oxidation (octadecanoate), no gene assigned.
- 3 H+ + Malonyl-CoA + 2 NADPH + Octadecanoate (n-C18:0) → CO2 + CoA + H2O + 2 NADP+ + Arachidic acid in the cytosol. FAS200, no gene assigned.